AGORA2 Enterococcus faecalis HEF39: Transport, extracellular (part 1 of 2)
Organism: Enterococcus faecalis HEF39
177 reactions and 187 genes.

- 1,5-Diaminopentane [cytosol] → 1,5-Diaminopentane [extracellular space]. 1,5-Diaminopentane (cadaverine) export, no gene assigned.
- 2-Oxobutanoate [extracellular space] + proton [extracellular space] ⇌ 2-Oxobutanoate [cytosol] + proton [cytosol]. 2-Oxobutanoate transport via proton symport, reversible, no gene assigned.
- 4-Aminobenzoate [extracellular space] + proton [extracellular space] → 4-Aminobenzoate [cytosol] + proton [cytosol]. 4-aminobenzoic acid transport via proton symport, no gene assigned.
- 5-Fluorouracil [extracellular space] ⇌ 5-Fluorouracil [cytosol]. 5-Fluorouracil transport via Faciliated Diffusion, no gene assigned.
- Acetaldehyde [extracellular space] ⇌ Acetaldehyde [cytosol]. Acetaldehyde Reversible Transport, no gene assigned.
- N-acetyl-D-glucosamine [extracellular space] + proton [extracellular space] → N-acetyl-D-glucosamine [cytosol] + proton [cytosol]. N-acetylglucosamine transport via proton symport irreversible, no gene assigned.
- N-acetyl-D-glucosamine [extracellular space] + Phosphoenolpyruvate [cytosol] → N-acetyl-D-glucosamine 6-phosphate(2-) [cytosol] + Pyruvate [cytosol]. N-Acetyl-D-glucosamine transport via PEP:Pyr PTS (EC 2.7.1.69), encoded by SC5_RS06925 and unknown gene and (SC5_RS10580 or SC5_RS06075 or SC5_RS06070) and (SC5_RS06075 or SC5_RS10580 or SC5_RS06070).
- proton [extracellular space] + Pyruvate [extracellular space] ⇌ proton [cytosol] + Pyruvate [cytosol]. Transport of Pyruvate Reversible via Proton Symport, no gene assigned.
- (R)-Acetoin [extracellular space] ⇌ (R)-Acetoin [cytosol]. R acetoin diffusion, no gene assigned.
- Acetate [extracellular space] ⇌ Acetate [cytosol]. acetate transporter, no gene assigned.
- Adenine [extracellular space] + proton [extracellular space] → Adenine [cytosol] + proton [cytosol]. adenine transport in via proton symport, no gene assigned.
- Adenosine [extracellular space] + proton [extracellular space] ⇌ Adenosine [cytosol] + proton [cytosol]. Adenosine Transport Cnt3, no gene assigned.
- Adenosylcobalamin [extracellular space] + ATP [cytosol] + Water [cytosol] → Adenosylcobalamin [cytosol] + ADP [cytosol] + proton [cytosol] + hydrogenphosphate [cytosol]. Adenosylcobalamin transport via ABC system, encoded by 1157368.3.1511_54.peg or 1157368.3.1512_56.peg.
- L-alanyl-L-aspartate [extracellular space] + ATP [cytosol] + Water [cytosol] → ADP [cytosol] + L-alanyl-L-aspartate [cytosol] + proton [cytosol] + hydrogenphosphate [cytosol]. L-alanyl-L-aspartate transport via ABC system, encoded by (SC5_RS07820 or SC5_RS16950) or (SC5_RS07810 or SC5_RS16940) or (SC5_RS07815 or SC5_RS16955) or (SC5_RS03995 or SC5_RS07795 or SC5_RS16855 or SC5_RS12055 or SC5_RS08695 or SC5_RS16935 or SC5_RS16670 or SC5_RS07390 or SC5_RS15230 or SC5_RS10570).
- L-alanyl-L-glutamine [extracellular space] + ATP [cytosol] + Water [cytosol] → ADP [cytosol] + L-alanyl-L-glutamine [cytosol] + proton [cytosol] + hydrogenphosphate [cytosol]. L-alanyl-L-glutamine transport via ABC system, encoded by (SC5_RS07820 or SC5_RS16950) or (SC5_RS07810 or SC5_RS16940) or (SC5_RS07815 or SC5_RS16955) or (SC5_RS16855 or SC5_RS12055 or SC5_RS08695 or SC5_RS03995 or SC5_RS07795 or SC5_RS15230 or SC5_RS10570 or SC5_RS16935 or SC5_RS16670 or SC5_RS07390).
- L-alanyl-L-glutamate [extracellular space] + ATP [cytosol] + Water [cytosol] → ADP [cytosol] + L-alanyl-L-glutamate [cytosol] + proton [cytosol] + hydrogenphosphate [cytosol]. L-alanyl-L-glutamate transport via ABC system, encoded by (SC5_RS07820 or SC5_RS16950) or (SC5_RS16940 or SC5_RS07810) or (SC5_RS07815 or SC5_RS16955) or (SC5_RS07795 or SC5_RS03995 or SC5_RS12055 or SC5_RS08695 or SC5_RS16855 or SC5_RS16670 or SC5_RS07390 or SC5_RS16935 or SC5_RS10570 or SC5_RS15230).
- L-alanylglycine [extracellular space] + ATP [cytosol] + Water [cytosol] → ADP [cytosol] + L-alanylglycine [cytosol] + proton [cytosol] + hydrogenphosphate [cytosol]. L-alanylglycine transport via ABC system, encoded by (SC5_RS07820 or SC5_RS16950) or (SC5_RS07810 or SC5_RS16940) or (SC5_RS16955 or SC5_RS07815) or (SC5_RS07795 or SC5_RS03995 or SC5_RS08695 or SC5_RS12055 or SC5_RS16855 or SC5_RS07390 or SC5_RS16670 or SC5_RS16935 or SC5_RS10570 or SC5_RS15230).
- L-alanyl-L-histidine [extracellular space] + ATP [cytosol] + Water [cytosol] → ADP [cytosol] + L-alanyl-L-histidine [cytosol] + proton [cytosol] + hydrogenphosphate [cytosol]. L-alanyl-L-histidine transport via ABC system, encoded by (SC5_RS07820 or SC5_RS16950) or (SC5_RS16940 or SC5_RS07810) or (SC5_RS16955 or SC5_RS07815) or (SC5_RS10570 or SC5_RS15230 or SC5_RS16670 or SC5_RS07390 or SC5_RS16935 or SC5_RS12055 or SC5_RS08695 or SC5_RS16855 or SC5_RS07795 or SC5_RS03995).
- L-alanyl-L-leucine [extracellular space] + ATP [cytosol] + Water [cytosol] → ADP [cytosol] + L-alanyl-L-leucine [cytosol] + proton [cytosol] + hydrogenphosphate [cytosol]. L-alanyl-L-leucine transport via ABC system, encoded by (SC5_RS07820 or SC5_RS16950) or (SC5_RS07810 or SC5_RS16940) or (SC5_RS16955 or SC5_RS07815) or (SC5_RS07390 or SC5_RS16670 or SC5_RS16935 or SC5_RS10570 or SC5_RS15230 or SC5_RS07795 or SC5_RS03995 or SC5_RS08695 or SC5_RS12055 or SC5_RS16855).
- L-alanine [extracellular space] ⇌ L-alanine [cytosol]. Transport of Alanine via Pat4, encoded by 1157368.3.1063.peg.
- L-alanyl-L-threonine [extracellular space] + ATP [cytosol] + Water [cytosol] → ADP [cytosol] + L-alanyl-L-threonine [cytosol] + proton [cytosol] + hydrogenphosphate [cytosol]. L-alanyl-L-threonine transport via ABC system, encoded by (SC5_RS07820 or SC5_RS16950) or (SC5_RS07810 or SC5_RS16940) or (SC5_RS16955 or SC5_RS07815) or (SC5_RS16855 or SC5_RS08695 or SC5_RS12055 or SC5_RS03995 or SC5_RS07795 or SC5_RS15230 or SC5_RS10570 or SC5_RS16935 or SC5_RS07390 or SC5_RS16670).
- Allantoin [extracellular space] + proton [extracellular space] ⇌ Allantoin [cytosol] + proton [cytosol]. Allatoin transport in via proton symport, encoded by SC5_RS17695 or SC5_RS16475.
- Arbutin [extracellular space] + Phosphoenolpyruvate [cytosol] → Arbutin 6-phosphate [cytosol] + Pyruvate [cytosol]. arbutin transport via PEP:Pyr PTS, encoded by SC5_RS06925 and (SC5_RS11035 or SC5_RS05055 or SC5_RS14650) and (SC5_RS05055 or SC5_RS11035 or SC5_RS14650) and (SC5_RS11035 or SC5_RS05055 or SC5_RS14650) and unknown gene.
- L-arabinose [extracellular space] + ATP [cytosol] + Water [cytosol] → ADP [cytosol] + L-arabinose [cytosol] + proton [cytosol] + hydrogenphosphate [cytosol]. L-arabinose transport via ABC system (EC 3.6.3.17), encoded by (SC5_RS13505 and SC5_RS13495 and SC5_RS13500) or SC5_RS07950.
- L-arginine [extracellular space] + ATP [cytosol] + Water [cytosol] → ADP [cytosol] + L-arginine [cytosol] + proton [cytosol] + hydrogenphosphate [cytosol]. L-arginine transport via ABC system (EC 3.6.3.21), encoded by 1157368.3.841_30.peg.
- L-arginine [extracellular space] + Ornithine [cytosol] ⇌ L-arginine [cytosol] + Ornithine [extracellular space]. Y+Lat2 Utilized Transport, encoded by 1157368.3.144.peg.
- L-arginine [extracellular space] + proton [extracellular space] → L-arginine [cytosol] + proton [cytosol]. L arginine transport in via proton symport, no gene assigned.
- Arsenobetaine [extracellular space] + ATP [cytosol] + Water [cytosol] → ADP [cytosol] + Arsenobetaine [cytosol] + proton [cytosol] + hydrogenphosphate [cytosol]. arsenobetaine transport in via ABC system, encoded by SC5_RS14845 and SC5_RS14840 and SC5_RS14845.
- L-asparagine [extracellular space] + proton [extracellular space] ⇌ L-asparagine [cytosol] + proton [cytosol]. L-asparagine reversible transport via proton symport, no gene assigned.
- L-aspartate [extracellular space] + proton [extracellular space] ⇌ L-aspartate [cytosol] + proton [cytosol]. L-aspartate reversible transport via proton symport, no gene assigned.
- (R)-3-hydroxybutyrate [extracellular space] ⇌ (R)-3-hydroxybutyrate [cytosol]. Transport of (R)-3-hydroxybutanoate [extraorganism-cytosol](passive), encoded by SC5_RS13685.
- calcium(2+) [extracellular space] + proton [cytosol] → calcium(2+) [cytosol] + proton [extracellular space]. Calcium transport via proton antiport, irreversible, no gene assigned.
- ATP [cytosol] + Cob(I)alamin [extracellular space] + Water [cytosol] → ADP [cytosol] + Cob(I)alamin [cytosol] + proton [cytosol] + hydrogenphosphate [cytosol]. Cob(1)alamin transport via ABC system (EC 3.6.3.33), encoded by unknown gene and SC5_RS11185 and SC5_RS11180 and SC5_RS11190.
- ATP [cytosol] + Cob(II)alamin [extracellular space] + Water [cytosol] → ADP [cytosol] + Cob(II)alamin [cytosol] + proton [cytosol] + hydrogenphosphate [cytosol]. Cob(II)alamin transport via ABC system, encoded by SC5_RS11190 and SC5_RS11185 and SC5_RS11180.
- ATP [cytosol] + Cadmium [cytosol] + Water [cytosol] → ADP [cytosol] + Cadmium [extracellular space] + proton [cytosol] + hydrogenphosphate [cytosol]. cadmium transport out via ABC system (EC 3.6.3.3, 3.6.3.46), encoded by SC5_RS14770 or SC5_RS07150 or SC5_RS10365 or SC5_RS07645.
- cellobiose [extracellular space] + Phosphoenolpyruvate [cytosol] → 6-Phospho-beta-D-glucosyl-(1,4)-D-glucose [cytosol] + Pyruvate [cytosol]. cellobiose transport via PEPPyr PTS, encoded by ((SC5_RS09175 or SC5_RS05165 or SC5_RS17895 or SC5_RS10670 or SC5_RS08425 or SC5_RS07470) and SC5_RS08420) or (SC5_RS09170 or SC5_RS08415 or SC5_RS11950 or SC5_RS17890).
- ATP [cytosol] + L-cysteinylglycine [extracellular space] + Water [cytosol] → ADP [cytosol] + L-cysteinylglycine [cytosol] + proton [cytosol] + hydrogenphosphate [cytosol]. L-cysteinylglycine transport via ABC system, encoded by (SC5_RS07820 or SC5_RS16950) or (SC5_RS16940 or SC5_RS07810) or (SC5_RS07815 or SC5_RS16955) or (SC5_RS10570 or SC5_RS15230 or SC5_RS07390 or SC5_RS16670 or SC5_RS16935 or SC5_RS08695 or SC5_RS12055 or SC5_RS16855 or SC5_RS07795 or SC5_RS03995).
- ATP [cytosol] + Choline [extracellular space] + Water [cytosol] → ADP [cytosol] + Choline [cytosol] + proton [cytosol] + hydrogenphosphate [cytosol]. choline transport via ABC system, encoded by SC5_RS07600 and SC5_RS07605 and SC5_RS07595 and SC5_RS07610.
- ATP [cytosol] + Choline sulfate [extracellular space] + Water [cytosol] → ADP [cytosol] + Choline sulfate [cytosol] + proton [cytosol] + hydrogenphosphate [cytosol]. Choline ABC transport, encoded by SC5_RS07610 and SC5_RS07605 and SC5_RS07600 and SC5_RS07595.
- Citrate [extracellular space] + proton [extracellular space] → Citrate [cytosol] + proton [cytosol]. citrate transport in via proton symport, no gene assigned.
- Carbon dioxide [extracellular space] ⇌ Carbon dioxide [cytosol]. CO2 Transporter via Diffusion, no gene assigned.
- Co2+ [cytosol] ⇌ Co2+ [extracellular space]. cobalt transport in/out via permease (no H+), encoded by SC5_RS08290.
- ATP [cytosol] + L-Carnitine [extracellular space] + Water [cytosol] → ADP [cytosol] + L-Carnitine [cytosol] + proton [cytosol] + hydrogenphosphate [cytosol]. L-carnitine transport via ABC system, encoded by SC5_RS07610 and SC5_RS07595 and SC5_RS07605 and SC5_RS07600.
- cytosine [extracellular space] + proton [extracellular space] → cytosine [cytosol] + proton [cytosol]. cytosine transport in via proton symport, encoded by SC5_RS17695.
- ATP [cytosol] + crotonobetaine [extracellular space] + Water [cytosol] → ADP [cytosol] + crotonobetaine [cytosol] + proton [cytosol] + hydrogenphosphate [cytosol]. Crotono-betaine ABC transport, encoded by SC5_RS14845 and SC5_RS14845 and SC5_RS14840.
- L-cysteine [extracellular space] + proton [extracellular space] ⇌ L-cysteine [cytosol] + proton [cytosol]. L-cysteine reversible transport via proton symport, no gene assigned.
- ATP [cytosol] + Gemcitabine [extracellular space] + Water [cytosol] → ADP [cytosol] + Gemcitabine [cytosol] + proton [cytosol] + hydrogenphosphate [cytosol]. Gemcitabine (2,2-difluorodeoxycytidine) Purine nucleoside ABC transporter, encoded by 1157368.3.203_22.peg or 1157368.3.204_22.peg or 1157368.3.205_23.peg or 1157368.3.206_24.peg or 1157368.3.207_25.peg.
- 2,2-Difluorodeoxyuridine [cytosol] → 2,2-Difluorodeoxyuridine [extracellular space]. 2,2-Difluorodeoxyuridine export, encoded by 1157368.3.203_22.peg or 1157368.3.204_22.peg or 1157368.3.205_23.peg or 1157368.3.206_24.peg or 1157368.3.207_25.peg.
- L-dopa [extracellular space] + Dopamine [cytosol] ⇌ L-dopa [cytosol] + Dopamine [extracellular space]. L-Dopa/Dopamine antiport, encoded by 1157368.3.598.peg.
- L-dopa [extracellular space] + Dopamine [cytosol] + proton [cytosol] + Sodium [extracellular space] ⇌ L-dopa [cytosol] + Dopamine [extracellular space] + proton [extracellular space] + Sodium [cytosol]. L-Dopa/Dopamine antiport via Na+ and proton, encoded by 1157368.3.599.peg.
- ATP [cytosol] + 2-deoxy-D-ribose [extracellular space] + Water [cytosol] → ADP [cytosol] + 2-deoxy-D-ribose [cytosol] + proton [cytosol] + hydrogenphosphate [cytosol]. Deoxyribose transport via ABC system, encoded by unknown gene and SC5_RS16290 and unknown genes.
- Ethanolamine [extracellular space] + proton [extracellular space] → Ethanolamine [cytosol] + proton [cytosol]. Ethanolamine transport in via proton symport, encoded by SC5_RS11090.
- Ethanol [extracellular space] + proton [extracellular space] ⇌ Ethanol [cytosol] + proton [cytosol]. ethanol reversible transport via proton symport, no gene assigned.
- 5-Fluorocytosine [extracellular space] ⇌ 5-Fluorocytosine [cytosol]. 5-fluorocytosine transport via Faciliated Diffusion, no gene assigned.
- ATP [cytosol] + Fe2+ [extracellular space] + Water [cytosol] → ADP [cytosol] + Fe2+ [cytosol] + proton [cytosol] + hydrogenphosphate [cytosol]. iron (II) transport via ABC system, encoded by SC5_RS05765.
- ATP [cytosol] + Fe3+ [extracellular space] + Water [cytosol] → ADP [cytosol] + Fe3+ [cytosol] + proton [cytosol] + hydrogenphosphate [cytosol]. iron (III) transport via ABC system (EC 3.6.3.30), no gene assigned.
- ATP [cytosol] + Ferrichrome [extracellular space] + Water [cytosol] → ADP [cytosol] + Ferrichrome [cytosol] + proton [cytosol] + hydrogenphosphate [cytosol]. Ferrichrome transport via ABC module, encoded by (SC5_RS16865 and SC5_RS16860 and (SC5_RS16870 or SC5_RS16875)) or unknown genes and SC5_RS04545 and unknown gene).
- ATP [cytosol] + Folate [cytosol] + Water [cytosol] → ADP [cytosol] + Folate [extracellular space] + proton [cytosol] + hydrogenphosphate [cytosol]. Folate Transport by ABCa11, encoded by 1157368.3.886_25.peg.
- Folate [cytosol] → Folate [extracellular space]. Folate secretion, no gene assigned.
- Formate [extracellular space] + proton [extracellular space] ⇌ Formate [cytosol] + proton [cytosol]. formate transport in via proton symport, encoded by SC5_RS16805 or SC5_RS10295.
- D-Fructose [extracellular space] + Phosphoenolpyruvate [cytosol] → D-Fructose 1-phosphate [cytosol] + Pyruvate [cytosol]. D-fructose transport via PEP:Pyr PTS, encoded by unknown gene and (SC5_RS06955 or SC5_RS10605 or SC5_RS10595) and (SC5_RS10595 or SC5_RS10600 or SC5_RS10605 or SC5_RS06955) and SC5_RS06925 and (SC5_RS10605 or SC5_RS06955 or SC5_RS10595).
- D-Fructose [extracellular space] ⇌ D-Fructose [cytosol]. Transport of D-Fructose via Uniport, no gene assigned.
- galactitol [extracellular space] + Phosphoenolpyruvate [cytosol] → Galactitol 1-phosphate [cytosol] + Pyruvate [cytosol]. Galactitol transport via PEP:Pyr PTS, encoded by unknown genes and SC5_RS06925 and unknown genes.
- ATP [cytosol] + D-Galactose [extracellular space] + Water [cytosol] → ADP [cytosol] + D-Galactose [cytosol] + proton [cytosol] + hydrogenphosphate [cytosol]. D-galactose transport via ABC system (EC 3.6.3.17), no gene assigned.
- D-Glucosamine [extracellular space] + Phosphoenolpyruvate [cytosol] → D-Glucosamine 6-phosphate [cytosol] + Pyruvate [cytosol]. D-glucosamine transport via PEP:Pyr PTS, encoded by unknown gene and SC5_RS06925.
- ATP [cytosol] + gamma-butyrobetaine [extracellular space] + Water [cytosol] → ADP [cytosol] + gamma-butyrobetaine [cytosol] + proton [cytosol] + hydrogenphosphate [cytosol]. gbbtn[c] ABC transport, encoded by SC5_RS14845 and SC5_RS14840 and SC5_RS14845.
- D-gluconate [extracellular space] + proton [extracellular space] ⇌ D-gluconate [cytosol] + proton [cytosol]. D-gluconate transport via proton symport, reversible, no gene assigned.
- ATP [cytosol] + D-glucose [extracellular space] + Water [cytosol] → ADP [cytosol] + D-glucose [cytosol] + proton [cytosol] + hydrogenphosphate [cytosol]. D-glucose transport via ABC system (EC 3.6.3.17), encoded by (SC5_RS13495 and SC5_RS13500 and SC5_RS13505) or SC5_RS07950.
- D-glucose [extracellular space] + Phosphoenolpyruvate [cytosol] → D-Glucose 6-phosphate [cytosol] + Pyruvate [cytosol]. D-glucose transport via PEP:Pyr PTS, encoded by unknown genes and SC5_RS14075) or (SC5_RS14075 and unknown gene and SC5_RS06925 and unknown genes or ((SC5_RS03840 or SC5_RS08060) and (SC5_RS03840 or SC5_RS08060)).
- ATP [cytosol] + L-glutamine [extracellular space] + Water [cytosol] → ADP [cytosol] + L-glutamine [cytosol] + proton [cytosol] + hydrogenphosphate [cytosol]. L-glutamine transport via ABC system (EC 3.6.3.21), encoded by 1157368.3.1570_24.peg.
- L-glutamate [extracellular space] + proton [extracellular space] ⇌ L-glutamate [cytosol] + proton [cytosol]. L-glutamate transport via proton symport, reversible, encoded by SC5_RS05350.
- ATP [cytosol] + Glycyl-L-asparagine [extracellular space] + Water [cytosol] → ADP [cytosol] + Glycyl-L-asparagine [cytosol] + proton [cytosol] + hydrogenphosphate [cytosol]. Glycyl-L-asparagine transport via ABC system, encoded by (SC5_RS07820 or SC5_RS16950) or (SC5_RS16940 or SC5_RS07810) or (SC5_RS07815 or SC5_RS16955) or (SC5_RS15230 or SC5_RS10570 or SC5_RS16935 or SC5_RS07390 or SC5_RS16670 or SC5_RS16855 or SC5_RS08695 or SC5_RS12055 or SC5_RS03995 or SC5_RS07795).
- ATP [cytosol] + Glycyl-L-aspartate [extracellular space] + Water [cytosol] → ADP [cytosol] + Glycyl-L-aspartate [cytosol] + proton [cytosol] + hydrogenphosphate [cytosol]. Glycyl-L-aspartate transport via ABC system, encoded by (SC5_RS16950 or SC5_RS07820) or (SC5_RS07810 or SC5_RS16940) or (SC5_RS07815 or SC5_RS16955) or (SC5_RS16855 or SC5_RS12055 or SC5_RS08695 or SC5_RS03995 or SC5_RS07795 or SC5_RS15230 or SC5_RS10570 or SC5_RS16935 or SC5_RS16670 or SC5_RS07390).
- ATP [cytosol] + glycine betaine [extracellular space] + Water [cytosol] → ADP [cytosol] + glycine betaine [cytosol] + proton [cytosol] + hydrogenphosphate [cytosol]. Glycine betaine transport via ABC system, encoded by (SC5_RS14840 and SC5_RS14845 and SC5_RS14845) or SC5_RS06745 or SC5_RS06750 or SC5_RS14840.
- ATP [cytosol] + Gly-Cys [extracellular space] + Water [cytosol] → ADP [cytosol] + Gly-Cys [cytosol] + proton [cytosol] + hydrogenphosphate [cytosol]. Gly-Cys ABC transporter, encoded by (SC5_RS07820 or SC5_RS16950) or (SC5_RS07810 or SC5_RS16940) or (SC5_RS07815 or SC5_RS16955) or (SC5_RS03995 or SC5_RS07795 or SC5_RS16855 or SC5_RS12055 or SC5_RS08695 or SC5_RS16935 or SC5_RS16670 or SC5_RS07390 or SC5_RS15230 or SC5_RS10570).
- Glycerol [cytosol] ⇌ Glycerol [extracellular space]. Glycerol Transport via Channel, encoded by SC5_RS12395.
- ATP [cytosol] + Glycyl-L-glutamine [extracellular space] + Water [cytosol] → ADP [cytosol] + Glycyl-L-glutamine [cytosol] + proton [cytosol] + hydrogenphosphate [cytosol]. Glycyl-L-glutamine transport via ABC system, encoded by (SC5_RS07820 or SC5_RS16950) or (SC5_RS07810 or SC5_RS16940) or (SC5_RS07815 or SC5_RS16955) or (SC5_RS16855 or SC5_RS12055 or SC5_RS08695 or SC5_RS03995 or SC5_RS07795 or SC5_RS15230 or SC5_RS10570 or SC5_RS16935 or SC5_RS16670 or SC5_RS07390).
- ATP [cytosol] + Glycyl-L-glutamate [extracellular space] + Water [cytosol] → ADP [cytosol] + Glycyl-L-glutamate [cytosol] + proton [cytosol] + hydrogenphosphate [cytosol]. Glycyl-L-glutamate transport via ABC system, encoded by (SC5_RS07820 or SC5_RS16950) or (SC5_RS16940 or SC5_RS07810) or (SC5_RS07815 or SC5_RS16955) or (SC5_RS07795 or SC5_RS03995 or SC5_RS08695 or SC5_RS12055 or SC5_RS16855 or SC5_RS07390 or SC5_RS16670 or SC5_RS16935 or SC5_RS10570 or SC5_RS15230).
- Glycylleucine [extracellular space] + proton [extracellular space] → Glycylleucine [cytosol] + proton [cytosol]. Transport of Glycylleucine by the Apical Pept1 Amino Acid Transporters, encoded by (SC5_RS16950 or SC5_RS07820) or (SC5_RS16940 or SC5_RS07810) or (SC5_RS16955 or SC5_RS07815) or (SC5_RS16670 or SC5_RS07390 or SC5_RS16935 or SC5_RS10570 or SC5_RS15230 or SC5_RS07795 or SC5_RS03995 or SC5_RS12055 or SC5_RS08695 or SC5_RS16855).
- ATP [cytosol] + Glycyl-L-methionine [extracellular space] + Water [cytosol] → ADP [cytosol] + Glycyl-L-methionine [cytosol] + proton [cytosol] + hydrogenphosphate [cytosol]. Glycyl-L-methionine transport via ABC system, encoded by (SC5_RS16950 or SC5_RS07820) or (SC5_RS07810 or SC5_RS16940) or (SC5_RS07815 or SC5_RS16955) or (SC5_RS16670 or SC5_RS07390 or SC5_RS16935 or SC5_RS10570 or SC5_RS15230 or SC5_RS07795 or SC5_RS03995 or SC5_RS12055 or SC5_RS08695 or SC5_RS16855).
- ATP [cytosol] + Glycylphenylalanine [extracellular space] + Water [cytosol] → ADP [cytosol] + Glycylphenylalanine [cytosol] + proton [cytosol] + hydrogenphosphate [cytosol]. Glycyl-L-phenylalanine transport via ABC system, encoded by (SC5_RS07820 or SC5_RS16950) or (SC5_RS07810 or SC5_RS16940) or (SC5_RS16955 or SC5_RS07815) or (SC5_RS15230 or SC5_RS10570 or SC5_RS16935 or SC5_RS16670 or SC5_RS07390 or SC5_RS16855 or SC5_RS12055 or SC5_RS08695 or SC5_RS03995 or SC5_RS07795).